SRR9275004.asm1 (Gibbons-Lab/2021_microbiome_course_data): Fatty acid synthesis
Organism: an organism or community that the file does not name
4 reactions and 1 gene.
The model file names no subsystems; reactions are grouped by the subsystem or pathway that their identifiers have in BiGG, VMH, KEGG or MetaCyc, so a group may be only a fragment of its pathway.

reaction | equation | compartment | EC | gene rule | PMID
Fatty acid biosynthesis (n-C14:1) | Dodecanoyl-ACP (n-C12:0ACP) + 2 H+ + Malonyl-[acyl-carrier protein] + NADPH → Acyl carrier protein + CO2 + H2O + NADP+ + Cis-tetradec-7-enoyl-[acyl-carrier protein] (n-C14:1) | cytosol | - | - | -
B-ketoacyl synthetase (octadecanoate) | Acetyl-CoA + 23 H+ + 8 Malonyl CoA + 16 NADPH → 8 CO2 + 9 CoA + 7 H2O + 16 NADP+ + Octadecanoate (n-C18:0) | cytosol | 2.3.1.41 | k141_33_157 | -
B-ketoacyl synthetase (n-C18:1) | Acetyl-CoA + 22 H+ + 8 Malonyl CoA + 15 NADPH → 8 CO2 + 9 CoA + 7 H2O + 15 NADP+ + Octadecenoate (n-C18:1) | cytosol | - | k141_33_157 | -
B-ketoacyl synthetase (n-C16:1) | Acetyl-CoA + 19 H+ + 7 Malonyl CoA + 13 NADPH → 7 CO2 + 8 CoA + 6 H2O + Hexadecenoate (n-C16:1) + 13 NADP+ | cytosol | - | k141_33_157 | -